One subsystem of GCF_964251955.1 (pascalaldo/bigg_models_data), a genome-scale metabolic model of an organism or community that the file does not name: 18 reactions and 23 genes.
The model file names no subsystems; reactions are grouped by the subsystem or pathway that their identifiers have in BiGG, VMH, KEGG or MetaCyc, so a group may be only a fragment of its pathway.

1. D-alanine-D-alanine ligase (reversible), EC 6.3.2.4
   2 D-Alanine + ATP <=> ADP + D-Alanyl-D-alanine + H+ + Phosphate  (cytosol)
   Genes: CLOINNGCF_964251955_17430 or CLOINNGCF_964251955_19985

2. UDP-N-acetylmuramoyl-L-alanyl-D-glutamyl-meso-2,6-diaminopimeloyl-D-alanyl-D-alanine synthetase, EC 6.3.2.10
   D-Alanyl-D-alanine + ATP + UDP-N-acetylmuramoyl-L-alanyl-D-gamma-glutamyl-meso-2,6-diaminopimelate => ADP + H+ + Phosphate + UDP-N-acetylmuramoyl-L-alanyl-D-glutamyl-meso-2,6-diaminopimeloyl-D-alanyl-D-alanine  (cytosol)
   Genes: CLOINNGCF_964251955_17435 or CLOINNGCF_964251955_18310

3. Phospho-N-acetylmuramoyl-pentapeptide-transferase (meso-2,6-diaminopimelate), EC 2.7.8.13
   Undecaprenyl phosphate + UDP-N-acetylmuramoyl-L-alanyl-D-glutamyl-meso-2,6-diaminopimeloyl-D-alanyl-D-alanine => Undecaprenyl-diphospho-N-acetylmuramoyl-L-alanyl-D-glutamyl-meso-2,6-diaminopimeloyl-D-alanyl-D-alanine + UMP  (cytosol)
   Genes: CLOINNGCF_964251955_19400

4. UDP-N-acetylglucosamine-N-acetylmuramyl-(pentapeptide)pyrophosphoryl-undecaprenol N-acetylglucosamine transferase, EC 2.4.1.227
   UDP-N-acetyl-D-glucosamine + Undecaprenyl-diphospho-N-acetylmuramoyl-L-alanyl-D-glutamyl-meso-2,6-diaminopimeloyl-D-alanyl-D-alanine => H+ + Undecaprenyl-diphospho-N-acetylmuramoyl-(N-acetylglucosamine)-L-ala-D-glu-meso-2,6-diaminopimeloyl-D-ala-D-ala + UDP  (cytosol)
   Genes: CLOINNGCF_964251955_20835

5. Fatty-acid-CoA thioesterase (decanoate), EC 3.1.2.2
   Decanoyl-CoA (n-C10:0CoA) + H2O => Coenzyme A + Decanoate (n-C10:0) + H+  (cytosol)

6. Glucosamine-1-phosphate N-acetyltransferase, EC 2.3.1.157, 2.3.1.4
   Acetyl-CoA + D-Glucosamine 1-phosphate => N-Acetyl-D-glucosamine 1-phosphate + Coenzyme A + H+  (cytosol)
   Genes: CLOINNGCF_964251955_04620 or CLOINNGCF_964251955_13740

7. UDP-N-acetylglucosamine diphosphorylase, EC 2.7.7.23
   N-Acetyl-D-glucosamine 1-phosphate + H+ + UTP => Diphosphate + UDP-N-acetyl-D-glucosamine  (cytosol)
   Genes: CLOINNGCF_964251955_04620 or CLOINNGCF_964251955_13740

8. UDP-N-acetylglucosamine 1-carboxyvinyltransferase, EC 2.5.1.7
   Phosphoenolpyruvate + UDP-N-acetyl-D-glucosamine => Phosphate + UDP-N-acetyl-3-O-(1-carboxyvinyl)-D-glucosamine  (cytosol)
   Genes: CLOINNGCF_964251955_21865

9. UDP-N-acetylenolpyruvoylglucosamine reductase, EC 1.3.1.98
   H+ + Nicotinamide adenine dinucleotide phosphate - reduced + UDP-N-acetyl-3-O-(1-carboxyvinyl)-D-glucosamine => Nicotinamide adenine dinucleotide phosphate + UDP-N-acetylmuramate  (cytosol)
   Genes: CLOINNGCF_964251955_08780 or CLOINNGCF_964251955_20840

10. UDP-N-acetylmuramoyl-L-alanine synthetase, EC 6.3.2.8
   L-Alanine + ATP + UDP-N-acetylmuramate => ADP + H+ + Phosphate + UDP-N-acetylmuramoyl-L-alanine  (cytosol)
   Genes: CLOINNGCF_964251955_00705

11. UDP-N-acetylmuramoyl-L-alanyl-D-glutamate synthetase, EC 6.3.2.9
   ATP + D-Glutamate + UDP-N-acetylmuramoyl-L-alanine => ADP + H+ + Phosphate + UDP-N-acetylmuramoyl-L-alanyl-D-glutamate  (cytosol)
   Genes: CLOINNGCF_964251955_19395

12. UDP-N-acetylmuramoyl-L-alanyl-D-glutamyl-meso-2,6-diaminopimelate synthetase, EC 6.3.2.13
   Meso-2,6-Diaminoheptanedioate + ATP + UDP-N-acetylmuramoyl-L-alanyl-D-glutamate => ADP + H+ + Phosphate + UDP-N-acetylmuramoyl-L-alanyl-D-gamma-glutamyl-meso-2,6-diaminopimelate  (cytosol)
   Genes: CLOINNGCF_964251955_12405

13. UTP-glucose-1-phosphate uridylyltransferase (irreversible), EC 2.7.7.64, 2.7.7.9
   D-Glucose 1-phosphate + H+ + UTP => Diphosphate + UDPglucose  (cytosol)
   Genes: CLOINNGCF_964251955_13740

14. Glutamine-fructose-6-phosphate transaminase, EC 2.6.1.16
   D-Fructose 6-phosphate + L-Glutamine => D-Glucosamine 6-phosphate + L-Glutamate  (cytosol)
   Genes: CLOINNGCF_964251955_07995 or CLOINNGCF_964251955_10380 or CLOINNGCF_964251955_14965 or CLOINNGCF_964251955_21995

15. Phosphoglucosamine mutase, EC 5.4.2.10
   D-Glucosamine 1-phosphate <=> D-Glucosamine 6-phosphate  (cytosol)
   Genes: CLOINNGCF_964251955_07660

16. Glutamate racemase, EC 5.1.1.3
   D-Glutamate <=> L-Glutamate  (cytosol)
   Genes: CLOINNGCF_964251955_18510

17. Myo-inositol 1-phosphatase, EC 3.1.3.25
   H2O + 1D-myo-Inositol 1-phosphate => Myo-Inositol + Phosphate  (cytosol)
   Genes: CLOINNGCF_964251955_06945 or CLOINNGCF_964251955_18245

18. Undecaprenyl-diphosphatase
   H2O + Undecaprenyl diphosphate => H+ + Phosphate + Undecaprenyl phosphate  (cytosol)
   Genes: CLOINNGCF_964251955_19390

Subsystem: Cell Envelope Biosynthesis